673548.0 (lanl/friendlyNets): Riboflavin metabolism
Organism: Comamonas terrae
9 reactions and 5 genes.
The model file names no subsystems; reactions are grouped by the subsystem or pathway that their identifiers have in BiGG, VMH, KEGG or MetaCyc, so a group may be only a fragment of its pathway.

1. D-ribulose 5-phosphate formate-lyase (L-3,4-dihydroxybutan-2-one 4-phosphate-forming), EC 4.1.99.12
   D-Ribulose5-phosphate => Formate + 3-4-dihydroxy-2-butanone4-phosphate + H+  (cytosol)
   Genes: ribBA [WP_066472032.1]

2. 5-amino-6-(D-ribitylamino)uracil butanedionetransferase, EC 2.5.1.78
   4--1-D-Ribitylamino-5-aminouracil + 3-4-dihydroxy-2-butanone4-phosphate => 6-7-Dimethyl-8--1-D-ribityllumazine + 2 H2O + Phosphate + H+  (cytosol)
   Genes: ribH [WP_066472024.1]

3. 6,7-Dimethyl-8-(1-D-ribityl)lumazine:6,7-dimethyl-8-(1-D-ribityl)lumazine 2,3-butanediyltransferase, EC 2.5.1.9
   H+ + 2 6-7-Dimethyl-8--1-D-ribityllumazine => Riboflavin + 4--1-D-Ribitylamino-5-aminouracil  (cytosol)
   Genes: Cte04_RS14730 [WP_066479512.1]

4. ATP:riboflavin 5'-phosphotransferase, EC 2.7.1.26
   Riboflavin + ATP => ADP + FMN + H+  (cytosol)
   Genes: Cte04_RS05035 [WP_066473057.1]

5. ATP:FMN adenylyltransferase, EC 2.7.7.2
   ATP + FMN => PPi + FAD  (cytosol)
   Genes: Cte04_RS05035 [WP_066473057.1]

6. GTP 7,8-8,9-dihydrolase (diphosphate-forming), EC 3.5.4.25
   3 H2O + GTP => 2,5-Diamino-6-(5'-phosphoribosylamino)-4-pyrimidineone + PPi + Formate + 3 H+  (cytosol)
   Genes: ribBA [WP_066472032.1]

7. 2,5-Diamino-6-hydroxy-4-(5-phosphoribosylamino)-pyrimidine 2-aminohydrolase, EC 3.5.4.26
   H2O + H+ + 2,5-Diamino-6-(5'-phosphoribosylamino)-4-pyrimidineone => 5-Amino-6--5-phosphoribosylaminouracil + NH3  (cytosol)
   Genes: ribD [WP_066472446.1]

8. 5-amino-6-(5-phosphoribitylamino)uracil:NADP+ 1'-oxidoreductase, EC 1.1.1.193
   5-Amino-6--5-phosphoribitylaminouracil + NADP <=> NADPH + H+ + 5-Amino-6--5-phosphoribosylaminouracil  (cytosol)
   Genes: ribD [WP_066472446.1]

9. 2,5-diamino-6-ribitylamino-4(3H)-pyrimidinone 5'-phosphate deaminase, EC 3.5.4.-
   2,5-diamino-6-ribitylamino-4(3H)-pyrimidinone 5'-phosphate + H2O + H+ => NH3 + 5-Amino-6--5-phosphoribitylaminouracil  (cytosol)
   Genes: ribD [WP_066472446.1]